AGORA2 Lactobacillus vaginalis ATCC 49540: Terpenoid backbone biosynthesis
Organism: Lactobacillus vaginalis ATCC 49540
7 reactions and 4 genes.
Reactions are grouped by the subsystem they have in other AGORA2 strains.

1. 4-(cytidine 5-diphospho)-2-C-methyl-D-erythritol kinase (CDPMEK), EC 2.7.1.148
   4-(cytidine 5-diphospho)-2-C-methyl-D-erythritol + ATP -> 2-phospho-4-(cytidine 5-diphospho)-2-C-methyl-D-erythritol + ADP + H+  (cytoplasm)
   Genes: g.2018.peg.642

2. 1-deoxy-D-xylulose 5-phosphate synthase (DXPS), EC 4.1.3.37
   Glyceraldehyde 3-phosphate + H+ + Pyruvate -> CO2 + 1-deoxy-D-xylulose 5-phosphate  (cytoplasm)
   Genes: 525366.3.699.peg

3. 1-deoxy-D-xylulose reductoisomerase (DXPRIi), EC 1.1.1.267
   1-deoxy-D-xylulose 5-phosphate + H+ + NADPH -> 2-C-methyl-D-erythritol 4-phosphate + NADP+  (cytoplasm)

4. geranylgeranyltranstransferase (GGTT), EC 2.5.1.81
   2-trans,6-trans,10-trans-geranylgeranyl diphosphate(3-) + Isopentenyl diphosphate -> all-trans-Pentaprenyl diphosphate + Diphosphate  (cytoplasm)
   Genes: g.2018.peg.957 or g.2018.peg.206

5. trans-pentaprenyltranstransferase (PPTT), EC 2.5.1.90
   Isopentenyl diphosphate + all-trans-Pentaprenyl diphosphate -> all-trans-Hexaprenyl diphosphate + Diphosphate  (cytoplasm)
   Genes: g.2018.peg.957 or g.2018.peg.206

6. trans-hexaprenyltranstransferase (HEXTT), EC 2.5.1.30
   all-trans-Hexaprenyl diphosphate + Isopentenyl diphosphate -> all-trans-Heptaprenyl diphosphate + Diphosphate  (cytoplasm)
   Genes: g.2018.peg.957 or (g.2018.peg.206 and unknown gene)

7. all-trans-Heptaprenyltransferase (HETT), EC 2.5.1.90
   all-trans-Heptaprenyl diphosphate + Isopentenyl diphosphate -> all-trans-Octaprenyl diphosphate + Diphosphate  (cytoplasm)
   Genes: g.2018.peg.957